One subsystem of Rectum.out.p_ctg.gfa.seq.fa.len.circular.fa.179 (ParkinsonLab/ChickenGIT_modeling), a genome-scale metabolic model of an organism or community that the file does not name: 3 reactions and 3 genes.

reaction | equation | compartment | EC | gene rule | PMID
ATP phosphohydrolase (protein-secreting) | H2O + ATP -> Phosphate + H+ + ADP | cytosol | 7.6.2.2, 3.6.3.44 | Rectum_out_p_ctg_gfa_seq_fa_len_circular_129706_128996 or Rectum_out_p_ctg_gfa_seq_fa_len_circular_1623847_1622102 | -
5,10-Methylenetetrahydrofolate:dUMP C-methyltransferase | 5-10-Methylenetetrahydrofolate + dUMP -> Dihydrofolate + dTMP | cytosol | 2.1.1.45 | Rectum_out_p_ctg_gfa_seq_fa_len_circular_1098665_1099492 | -
TMDSf | 5-10-Methylenetetrahydrofolate + dUMP + FMNH2 <-> H+ + Tetrahydrofolate + dTMP + FMN | cytosol | 2.1.1.45 | Rectum_out_p_ctg_gfa_seq_fa_len_circular_1098665_1099492 | -

Subsystem: pyrimidine deoxyribonucleotides biosynthesis from CTP